D-galactose degradation IV in an organism or community that the file does not name
Subsystem of B_wexlerae (DriesClose/Validation-PaRMMoSaHN), a genome-scale metabolic model of an organism or community that the file does not name. It holds 26 reactions and 3 genes.

- NAD + Glycerol ⇌ H+ + NADH + D-Glyceraldehyde in the cytosol. Glycerol:NAD+ oxidoreductase (EC 1.1.1.1), encoded by KMAKEL_11665 or KMAKEL_16290.
- NADP + Glycerol ⇌ H+ + NADPH + D-Glyceraldehyde in the cytosol. Glycerol:NADP+ oxidoreductase (EC 1.1.1.21, 1.1.1.139), encoded by KMAKEL_02950 or KMAKEL_16290.
- NADP + Xylitol ⇌ H+ + NADPH + Xylose in the cytosol. Xylitol:NADP+ oxidoreductase (EC 1.1.1.21, 1.1.1.139), encoded by KMAKEL_16290.
- NAD + L-Lyxitol ⇌ H+ + NADH + L-Arabinose in the cytosol. L-Arabitol:NAD+ 1-oxidoreductase (EC 1.1.1.21, 1.1.1.139), encoded by KMAKEL_16290.
- NADP + L-Lyxitol ⇌ H+ + NADPH + L-Arabinose in the cytosol. L-Arabitol:NADP+ 1-oxidoreductase (EC 1.1.1.21, 1.1.1.139), encoded by KMAKEL_16290.
- NADP + Sorbitol ⇌ H+ + D-Glucose + NADPH in the cytosol. D-Glucitol:NADP+ 1-oxidoreductase (EC 1.1.1.21, 1.1.1.139), encoded by KMAKEL_16290.
- NADP + 1,2-Propanediol ⇌ H+ + NADPH + Lactaldehyde in the cytosol. Propane-1,2-diol:NAD+ 1-oxidoreductase (EC 1.1.1.21, 1.1.1.139), encoded by KMAKEL_16290.
- NAD + Lactaldehyde ⇌ H+ + NADH + 2-Oxopropanal in the cytosol. Lactaldehyde:NAD+ 1-oxidoreductase (EC 1.1.1.21, 1.1.1.139), encoded by KMAKEL_16290.
- NAD + D-Lactaldehyde ⇌ H+ + NADH + 2-Oxopropanal in the cytosol. (R)-Lactaldehyde:NAD+ oxidoreductase (EC 1.1.1.78), encoded by KMAKEL_16290.
- NAD + L-Lactaldehyde ⇌ H+ + NADH + 2-Oxopropanal in the cytosol. Lactaldehyde:NAD+ 1-oxidoreductase (EC 1.1.1.21, 1.1.1.139), encoded by KMAKEL_16290.
- NAD + Alditol ⇌ H+ + NADH + Aldose in the cytosol. Alditol:NAD+ 1-oxidoreductase (EC 1.1.1.21, 1.1.1.139), encoded by KMAKEL_16290.
- NADP + Alditol ⇌ H+ + NADPH + Aldose in the cytosol. Alditol:NADP+ 1-oxidoreductase (EC 1.1.1.21, 1.1.1.139), encoded by KMAKEL_16290.
- H+ + NADH + Galactose ⇌ NAD + Dulcose in the cytosol. galactitol:NAD+ 1-oxidoreductase (EC 1.1.1.21, 1.1.1.139), encoded by KMAKEL_16290.
- H+ + NADPH + Galactose ⇌ NADP + Dulcose in the cytosol. galactitol:NADP+ 1-oxidoreductase (EC 1.1.1.21, 1.1.1.139), encoded by KMAKEL_16290.
- H+ + NADH + beta D-Galactose ⇌ NAD + Dulcose in the cytosol. galactitol:NAD+ 1-oxidoreductase (EC 1.1.1.21, 1.1.1.139), encoded by KMAKEL_16290.
- H+ + NADH + alpha-D-Galactose ⇌ NAD + Dulcose in the cytosol. galactitol:NAD+ 1-oxidoreductase (EC 1.1.1.21, 1.1.1.139), encoded by KMAKEL_16290.
- H+ + NADPH + beta D-Galactose ⇌ NADP + Dulcose in the cytosol. galactitol:NADP+ 1-oxidoreductase (EC 1.1.1.21, 1.1.1.139), encoded by KMAKEL_16290.
- H+ + NADPH + alpha-D-Galactose ⇌ NADP + Dulcose in the cytosol. galactitol:NADP+ 1-oxidoreductase (EC 1.1.1.21, 1.1.1.139), encoded by KMAKEL_16290.
- NADP + Xylitol ⇌ H+ + NADPH + alpha-D-Xylose in the cytosol. xylitol:NADP+ oxidoreductase (EC 1.1.1.21, 1.1.1.139), encoded by KMAKEL_16290.
- NADP + Xylitol ⇌ H+ + NADPH + beta-D-Xylose in the cytosol. xylitol:NADP+ oxidoreductase (EC 1.1.1.21, 1.1.1.139), encoded by KMAKEL_16290.
- NAD + L-Lyxitol ⇌ H+ + NADH + beta-L-Arabinose in the cytosol. L-Arabitol:NAD+ 1-oxidoreductase (EC 1.1.1.21, 1.1.1.139), encoded by KMAKEL_16290.
- NADP + L-Lyxitol ⇌ H+ + NADPH + beta-L-Arabinose in the cytosol. L-Arabitol:NADP+ 1-oxidoreductase (EC 1.1.1.21, 1.1.1.139), encoded by KMAKEL_16290.
- NAD + L-Lyxitol ⇌ H+ + NADH + alpha-L-Arabinose in the cytosol. L-Arabitol:NAD+ 1-oxidoreductase (EC 1.1.1.21, 1.1.1.139), encoded by KMAKEL_16290.
- NADP + L-Lyxitol ⇌ H+ + NADPH + alpha-L-Arabinose in the cytosol. L-Arabitol:NADP+ 1-oxidoreductase (EC 1.1.1.21, 1.1.1.139), encoded by KMAKEL_16290.
- NADP + (2S)-propane-1,2-diol ⇌ H+ + NADPH + L-Lactaldehyde in the cytosol. Propane-1,2-diol:NAD+ 1-oxidoreductase (EC 1.1.1.21, 1.1.1.139), encoded by KMAKEL_16290.
- NADP + (R)-1,2-Propanediol ⇌ H+ + NADPH + D-Lactaldehyde in the cytosol. Propane-1,2-diol:NAD+ 1-oxidoreductase (EC 1.1.1.21, 1.1.1.139), encoded by KMAKEL_16290.